De Novo Triacylglycerol Biosynthesis TG(18:1(11Z)/18:0/18:4(6Z,9Z,12Z,15Z)) (SMP0021721, PW022596)

Organism: Homo sapiens
Category: Metabolic

Description:
A triglyceride (TG, triacylglycerol, TAG, or triacylglyceride) is an ester derived from glycerol and three fatty acids. Triglycerides are the main constituents of body fat in humans and other animals, as well as vegetable fat. They are also present in the blood to enable the bidirectional transference of adipose fat and blood glucose from the liver, and are a major component of human skin oils. (Wikipedia) De novo biosynthesis of triglycerides is also known as the phosphatidic acid pathway, and it is mainly associated with the liver and adipose tissue. All membrane-localized enzymes are coloured dark green in the image. First, dihydroxyacetone phosphate (or glycerone phosphate) from glycolysis is used by the cytosolic enzyme glycerol-3-phosphate dehydrogenase [NAD(+)] to synthesize sn-glycerol 3-phosphate. Second, the mitochondrial outer membrane enzyme glycerol-3-phosphate acyltransferase esterifies an acyl-group to the sn-1 position of sn-glycerol 3-phosphate to form 1-acyl-sn-glycerol 3-phosphate (lysophosphatidic acid or LPA). The next three steps are localized to the endoplasmic reticulum membrane. The enzyme 1-acyl-sn-glycerol-3-phosphate acyltransferase converts LPA into phosphatidic acid (1,2-diacyl-sn-glycerol 3-phosphate) by esterifying an acyl-group to the sn-2 position of the glycerol backbone. Next, magnesium-dependent phosphatidate phosphatase catalyzes the conversion of phosphatidic acid into diacylglycerol. Last, the enzyme diacylglycerol O-acyltransferase synthesizes triacylglycerol from diacylglycerol and a fatty acyl-CoA.

Reactions:
1. NADH + Dihydroxyacetone phosphate + Hydrogen Ion => NAD + Glycerol 3-phosphate; enzyme: Glycerol-3-phosphate dehydrogenase [NAD(+)], cytoplasmic (GPD1)
2. Glycerol 3-phosphate + cis-Vaccenoyl-CoA => Coenzyme A + LPA(18:1(11Z)/0:0); enzyme: Glycerol-3-phosphate acyltransferase 1, mitochondrial (GPAM)
3. Stearoyl-CoA + LPA(18:1(11Z)/0:0) => Coenzyme A + PA(18:1(11Z)/18:0); enzyme: 1-acyl-sn-glycerol-3-phosphate acyltransferase alpha (AGPAT1)
4. Water + PA(18:1(11Z)/18:0) => DG(18:1(11Z)/18:0/0:0) + Phosphate; enzyme: Phosphatidate phosphatase LPIN1 (LPIN1)
5. DG(18:1(11Z)/18:0/0:0) + Stearidonoyl-CoA => Coenzyme A + TG(18:1(11Z)/18:0/18:4(6Z,9Z,12Z,15Z)); enzyme: Diacylglycerol O-acyltransferase 1 (DGAT1)

Linked pathways:
Glycolysis via Dihydroxyacetone phosphate

Proteins:
Glycerol-3-phosphate acyltransferase 1, mitochondrial (GPAM, Q9HCL2); Glycerol-3-phosphate dehydrogenase [NAD(+)], cytoplasmic (GPD1, P21695); 1-acyl-sn-glycerol-3-phosphate acyltransferase alpha (AGPAT1, Q99943); Diacylglycerol O-acyltransferase 1 (DGAT1, O75907); Phosphatidate phosphatase LPIN1 (LPIN1, Q14693)

Metabolites:
Coenzyme A; DG(18:1(11Z)/18:0/0:0); Dihydroxyacetone phosphate; Glycerol 3-phosphate; Hydrogen Ion; LPA(18:1(11Z)/0:0); NAD; NADH; PA(18:1(11Z)/18:0); Phosphate; Stearidonoyl-CoA; Stearoyl-CoA; TG(18:1(11Z)/18:0/18:4(6Z,9Z,12Z,15Z)); Water; cis-Vaccenoyl-CoA

References:
PMID 18238778, PMID 21873652, PMID 16214399, PMID 8944226, PMID 24549054, PMID 7772607, PMID 14702039, PMID 17974005